Cardiolipin Biosynthesis CL(18:2(9Z,12Z)/14:0/22:6(4Z,7Z,10Z,13Z,16Z,19Z)/22:5(7Z,10Z,13Z,16Z,19Z)) (SMP0656626)

Organism: Rattus norvegicus
Category: Metabolite Pathway / Metabolic

Description
Cardiolipin (CL) is an important component of the inner mitochondrial membrane where it constitutes about 20% of the total lipid composition. It is essential for the optimal function of numerous enzymes that are involved in mitochondrial energy metabolism (Wikipedia). Cardiolipin biosynthesis occurs mainly in the mitochondria, but there also exists an alternative synthesis route for CDP-diacylglycerol that takes place in the endoplasmic reticulum. This second route may supplement this pathway. All membrane-localized enzymes are coloured dark green in the image. First, dihydroxyacetone phosphate (or glycerone phosphate) from glycolysis is used by the cytosolic enzyme glycerol-3-phosphate dehydrogenase [NAD(+)] to synthesize sn-glycerol 3-phosphate. Second, the mitochondrial outer membrane enzyme glycerol-3-phosphate acyltransferase esterifies an acyl-group to the sn-1 position of sn-glycerol 3-phosphate to form 1-acyl-sn-glycerol 3-phosphate (lysophosphatidic acid or LPA). Third, the enzyme 1-acyl-sn-glycerol-3-phosphate acyltransferase converts LPA into phosphatidic acid (PA or 1,2-diacyl-sn-glycerol 3-phosphate) by esterifying an acyl-group to the sn-2 position of the glycerol backbone. PA is then transferred to the inner mitochondrial membrane to continue cardiolipin synthesis. Fourth, magnesium-dependent phosphatidate cytidylyltransferase catalyzes the conversion of PA into CDP-diacylglycerol. Fifth, CDP-diacylglycerol--glycerol-3-phosphate 3-phosphatidyltransferase synthesizes phosphatidylglycerophosphate (PGP). Sixth, phosphatidylglycerophosphatase and protein-tyrosine phosphatase dephosphorylates PGP to form phosphatidylglycerol (PG). Last, cardiolipin synthase catalyzes the synthesis of cardiolipin by transferring a phosphatidyl group from a second CDP-diacylglycerol to PG. It requires a divalent metal cation cofactor.

References
PMID 15057822, PMID 22673903, PMID 15489334, PMID 15632090